One subsystem of Methylobacillus_flagellatus_KT_SEED_model (yw595/SEED), a genome-scale metabolic model of Methylobacillus flagellatus KT: 4 reactions and 3 genes.

1. ATP:alpha-D-glucose-1-phosphate adenyltransferase, EC 2.7.7.27
   ATP + Glucose-1-phosphate ⇌ PPi + ADPglucose  (cytosol)
   Genes: peg.1395

2. UTP:alpha-D-glucose-1-phosphate uridylyltransferase, EC 2.7.7.9
   UTP + Glucose-1-phosphate ⇌ PPi + UDP-glucose  (cytosol)
   Genes: peg.1303

3. ATP:D-glucose 6-phosphotransferase, EC 2.7.1.1
   ATP + beta-D-Glucose ⇌ ADP + beta-D-Glucose 6-phosphate  (cytosol)
   Genes: peg.1398

4. ATP:D-glucose 6-phosphotransferase, EC 2.7.1.2
   ATP + D-Glucose ⇌ ADP + D-glucose-6-phosphate  (cytosol)
   Genes: peg.1398

Subsystem: Sucrose Metabolism